A KEGG organism pathway
Organism: Geminocystis sp. NIES-3709 (Prokaryotes > Bacteria > Cyanobacteriota > Geminocystis)
Projected from a reference pathway through KEGG orthologs, so not all of it need apply to this organism.

Reaction sequence 1 (genes listed for only part of it)
1. Pyruvate => (R)-2-Methylmalate. Reaction R07399. No gene is listed for this step.
2. (R)-2-Methylmalate <=> 2-Methylmaleate. (R)-2-Methylmalate <=> 2-Methylmaleate + H2O (R03896, EC 4.2.1.35). Catalysed by 3-isopropylmalate/(R)-2-methylmalate dehydratase large subunit: GM3709_3119; 3-isopropylmalate/(R)-2-methylmalate dehydratase small subunit: GM3709_304.
3. 2-Methylmaleate <=> D-erythro-3-Methylmalate. 2-Methylmaleate + H2O <=> D-erythro-3-Methylmalate (R03898, EC 4.2.1.35). Catalysed by 3-isopropylmalate/(R)-2-methylmalate dehydratase large subunit: GM3709_3119; 3-isopropylmalate/(R)-2-methylmalate dehydratase small subunit: GM3709_304.
4. D-erythro-3-Methylmalate <=> 2-Oxobutanoate. 2-Oxobutanoate + CO2 + NADH + H+ <=> D-erythro-3-Methylmalate + NAD+ (R00994, EC 1.1.1.85). Catalysed by 3-isopropylmalate dehydrogenase: GM3709_162.

Further reactions
- Pyruvate => (S)-2-Acetolactate. (S)-2-Acetolactate + CO2 <=> 2 Pyruvate (R00226, EC 2.2.1.6). Catalysed by acetolactate synthase I/II/III large subunit: GM3709_615, GM3709_799; acetolactate synthase I/III small subunit: GM3709_622.
- Itaconate <=> Itaconyl-CoA. ATP + Itaconate + CoA <=> ADP + Orthophosphate + Itaconyl-CoA (R02404, EC 6.2.1.5). Catalysed by succinyl-CoA synthetase alpha subunit: GM3709_2736; succinyl-CoA synthetase beta subunit: GM3709_1161.

The pathway described above: C5-Branched dibasic acid metabolism - Geminocystis sp. NIES-3709
KEGG pathway gen00660
Class: Metabolism > Carbohydrate metabolism
